AGORA2 Enterococcus faecium U0317: Valine, leucine, and isoleucine metabolism
Organism: Enterococcus faecium U0317
9 reactions and 7 genes.

reaction | equation | compartment | EC | gene rule | PMID
acetolactate synthase | proton + 2 Pyruvate -> (S)-2-Acetolactate + Carbon dioxide | cytosol | 2.2.1.6 | WP_002293952.1 | -
pyruvatethiamin diphosphate acetaldehydetransferase | proton + Pyruvate + Thiamine diphosphate -> Carbon dioxide + Hydroxy ethyl Thiamin diphosphate | cytosol | 2.2.1.6 | EFMU0317_RS04515 or (EFMU0317_RS16050 and EFMU0317_RS16055) or WP_002293952.1 | -
Isoleucine Transaminase | 2-Oxoglutarate + L-isoleucine <-> 3-methyl-2-oxopentanoate + L-glutamate | cytosol | 2.6.1.42 | 547468.4.2257_18.peg | -
2-oxoisovalerate dehydrogenase (acylating; 3-methyl-2-oxopentanoate) | 3-methyl-2-oxopentanoate + Coenzyme A + Nicotinamide adenine dinucleotide -> 2-methylbutanoyl-CoA(4-) + Carbon dioxide + Nicotinamide adenine dinucleotide - reduced | cytosol | 1.2.1.25 | - | -
Leucine Transaminase | 2-Oxoglutarate + L-leucine <-> 4-methyl-2-oxopentanoate + L-glutamate | cytosol | 2.6.1.42, 2.6.1.6, 2.6.1.67 | 547468.4.2257_18.peg | -
2-oxoisovalerate dehydrogenase (acylating; 4-methyl-2-oxopentaoate) | 4-methyl-2-oxopentanoate + Coenzyme A + Nicotinamide adenine dinucleotide <-> Carbon dioxide + Isovaleryl-CoA + Nicotinamide adenine dinucleotide - reduced | cytosol | 1.2.1.25 | - | -
Valine Transaminase | 2-Oxoglutarate + L-valine <-> 3-methyl-2-oxobutanoate + L-glutamate | cytosol | 2.6.1.42, 2.6.1.6 | 547468.4.2257_18.peg | -
Lipoamide synthase | S-Acetyldihydrolipoamide + Thiamine diphosphate -> Hydroxy ethyl Thiamin diphosphate + lipoamide | cytosol | 1.2.4.1 | EFMU0317_RS16055 and EFMU0317_RS16050 | -
2-Methylacetyl-CoA thiolase | 2-methylacetoacetyl-CoA(4-) + Coenzyme A -> Acetyl-CoA + Propanoyl-CoA | cytosol | 2.3.1.16 | EFMU0317_RS04135 or WP_002296969.1 | -